Porphyrin and chlorophyll metabolism in Saccharomyces cerevisiae S288C
Subsystem of cerevisiaeMod1 (notblank/Sacaromises-B-and-C), a genome-scale metabolic model of Saccharomyces cerevisiae S288C. It holds 3 reactions and 5 genes.
The model file names no subsystems; reactions are grouped by the subsystem or pathway that their identifiers have in BiGG, VMH, KEGG or MetaCyc, so a group may be only a fragment of its pathway.

- Farnesyl diphosphate + H2O + Protoheme C34H30FeN4O4 → Heme O C49H56FeN4O5 + Diphosphate in the mitochondria. Heme O synthase  mitochondrial (EC 2.5.1.-), encoded by COX10 [YPL172C].
- Heme O C49H56FeN4O5 + Nicotinamide adenine dinucleotide - reduced + O2 → H2O + Heme A C49H55FeN4O6 + Nicotinamide adenine dinucleotide in the mitochondria. Heme O monooxygenase  mitochondrial, encoded by ARH1 [YDR376W] and COX15 [YER141W] and YAH1 [YPL252C].
- Dihydrosirohydrochlorin + Nicotinamide adenine dinucleotide phosphate → H+ + Nicotinamide adenine dinucleotide phosphate - reduced + Sirohydrochlorin in the cytosol. Sirohydrochlorin dehydrogenase, encoded by MET8 [YBR213W].

Genes: ARH1, COX15, YAH1, COX10, MET8